One subsystem of AGORA2 Escherichia coli STEC DG131 3, a genome-scale metabolic model of Escherichia coli STEC DG131 3, version 2.01: 15 reactions and 17 genes.

reaction | equation | compartment | EC | gene rule | PMID
3-Hydroxyphenylacetate,NADH:oxygen oxidoreductase (3-hydroxylating) | 3-Hydroxyphenylacetate + proton + Nicotinamide adenine dinucleotide - reduced + O2 -> (3,4-dihydroxyphenyl)acetate + Water + Nicotinamide adenine dinucleotide | cytosol | 1.14.13.3 | BD81_RS02275 | -
3,4-dihydroxyphenylacetate 2,3-dioxygenase | (3,4-dihydroxyphenyl)acetate + O2 -> 5-Carboxymethyl-2-hydroxymuconate semialdehyde + proton | cytosol | 1.13.11.15 | BD81_RS02305 | -
4 carboxy 2 hydroxymuconate 6 semialdehyde dehydrogenase | 5-Carboxymethyl-2-hydroxymuconate semialdehyde + Water + Nicotinamide adenine dinucleotide -> 5-Carboxymethyl-2-hydroxymuconate + 2 proton + Nicotinamide adenine dinucleotide - reduced | cytosol | 1.1.1.312 | BD81_RS02310 | -
5 carboxymethyl 2 hydroxymuconate delta isomerase | 5-Carboxymethyl-2-hydroxymuconate <-> 5-Carboxy-2-oxohept-3-enedioate | cytosol | 5.3.3.10 | BD81_RS02300 | -
5 carboxy 2 oxohept 3 enedioate decarboxylation | 5-Carboxy-2-oxohept-3-enedioate + proton -> 2-Hydroxyhepta-2-4-dienedioate + Carbon dioxide | cytosol | 4.1.1.68 | BD81_RS02315 | -
2-hydroxyhepta-2,4-diene-1,7-dioate isomerase | 2-Hydroxyhepta-2-4-dienedioate <-> 2-Oxohept-3-ene-1,7-dioate | cytosol | 4.1.1.68 | BD81_RS02315 | -
2-oxo-hept-3-ene-1,7-dioate hydratase | 2-Oxohept-3-ene-1,7-dioate + Water -> 2,4-Dihydroxyhept-2-enedioate | cytosol | 4.2.1.- | BD81_RS02295 | -
2,4-dihydroxyhept-2-ene-1,7-dioic acid aldolase | 2,4-Dihydroxyhept-2-enedioate -> Pyruvate + Succinic semialdehyde | cytosol | 4.1.2.52 | BD81_RS02290 | -
4-hydroxyphenylacetate,nadh[c]:oxygen oxidoreductase (3-hydroxylating) | 4-hydroxyphenylacetate + proton + Nicotinamide adenine dinucleotide - reduced + O2 -> (3,4-dihydroxyphenyl)acetate + Water + Nicotinamide adenine dinucleotide | cytosol | 1.14.13.3 | BD81_RS02275 | -
Arogenate dehydrogenase (NAD+) | L-Arogenate + Nicotinamide adenine dinucleotide <-> Carbon dioxide + Nicotinamide adenine dinucleotide - reduced + L-tyrosine | cytosol | 1.3.1.43 | 754086.3.3754_10_23.peg | -
2-iminoacetate synthase | S-Adenosyl-L-methionine + Nicotinamide adenine dinucleotide phosphate - reduced + L-tyrosine <-> 5-Deoxyadenosine + proton + Iminoglycine + L-methionine + Nicotinamide adenine dinucleotide phosphate + p-Cresol | cytosol | - | 754086.3.5258.peg | -
Tyrosine Transaminase | 2-Oxoglutarate + L-tyrosine <-> 3-(4-hydroxyphenyl)pyruvate + L-glutamate | cytosol | 2.6.1.1, 2.6.1.5, 2.6.1.57, 2.6.1.9 | 754086.3.1715_21.peg or 754086.3.2227_21.peg or 754086.3.2228_21.peg or 754086.3.3118_20.peg or 754086.3.449_21.peg or 754086.3.5331_16.peg | -
prephenate dehydrogenase | Nicotinamide adenine dinucleotide + Prephenate -> 3-(4-hydroxyphenyl)pyruvate + Carbon dioxide + Nicotinamide adenine dinucleotide - reduced | cytosol | 1.3.1.12 | 754086.3.3754_10_23.peg | -
PrephenateNADP+ oxidoreductase(decarboxylating) | Nicotinamide adenine dinucleotide phosphate + Prephenate -> 3-(4-hydroxyphenyl)pyruvate + Carbon dioxide + Nicotinamide adenine dinucleotide phosphate - reduced | cytosol | 1.3.1.13 | BD81_RS18545 | -
Tyramine:Oxygen Oxidoreductase (Deaminating) (Flavin-Containing) (Cytosol) | Water + O2 + Tyramine -> (4-hydroxyphenyl)acetaldehyde + Hydrogen peroxide + Ammonium | cytosol | 1.4.3.21, 1.4.3.4, 1.4.9.2, 1.4.99.4 | BD81_RS11250 | -

Genes: 754086.3.5258.peg, BD81_RS02275, BD81_RS02310, BD81_RS02315, BD81_RS02300, BD81_RS02290, BD81_RS02305, 754086.3.3754_10_23.peg, BD81_RS02295, BD81_RS18545, BD81_RS11250, 754086.3.1715_21.peg, 754086.3.2227_21.peg, 754086.3.2228_21.peg, 754086.3.3118_20.peg, 754086.3.449_21.peg, 754086.3.5331_16.peg

Subsystem: Tyrosine metabolism